A KEGG organism pathway
Organism: Kineococcus radiotolerans (Prokaryotes > Bacteria > Actinomycetota > Kineococcus) (part 1 of 2)
Projected from a reference pathway through KEGG orthologs, so not all of it need apply to this organism.

[Reaction sequence 1]
Step 1: beta-D-Glucose 6-phosphate <=> D-Glucono-1,5-lactone 6-phosphate. beta-D-Glucose 6-phosphate + NADP+ <=> D-Glucono-1,5-lactone 6-phosphate + NADPH + H+ (R02736, EC 1.1.1.363, 1.1.1.49). Catalysed by glucose-6-phosphate 1-dehydrogenase: Krad_0133, Krad_1200, Krad_2924. Alternatively: beta-D-Glucose 6-phosphate + NAD+ <=> D-Glucono-1,5-lactone 6-phosphate + NADH + H+ (R10907, EC 1.1.1.363). Catalysed by glucose-6-phosphate 1-dehydrogenase: Krad_0133, Krad_1200, Krad_2924.
Step 2: D-Glucono-1,5-lactone 6-phosphate <=> 6-Phospho-D-gluconate. D-Glucono-1,5-lactone 6-phosphate + H2O <=> 6-Phospho-D-gluconate (R02035, EC 3.1.1.31). Catalysed by 6-phosphogluconolactonase: Krad_2926; 6-phosphogluconolactonase: Krad_4229.
Step 3: 6-Phospho-D-gluconate <=> D-Ribulose 5-phosphate. 6-Phospho-D-gluconate + NADP+ <=> D-Ribulose 5-phosphate + CO2 + NADPH + H+ (R01528, EC 1.1.1.44). Catalysed by 6-phosphogluconate dehydrogenase: Krad_0003, Krad_1524. Alternatively: 6-Phospho-D-gluconate + NAD+ <=> D-Ribulose 5-phosphate + CO2 + NADH + H+ (R10221, EC 1.1.1.343). Catalysed by 6-phosphogluconate dehydrogenase: Krad_0003, Krad_1524.
Step 4: D-Ribulose 5-phosphate <=> D-Xylulose 5-phosphate (R01529, EC 5.1.3.1). Catalysed by ribulose-phosphate 3-epimerase: Krad_2980.
Step 5: From the product of step 3: D-Ribulose 5-phosphate <=> D-Ribose 5-phosphate. D-Ribose 5-phosphate <=> D-Ribulose 5-phosphate (R01056, EC 5.3.1.6). Catalysed by ribose 5-phosphate isomerase B: Krad_1918, Krad_3522, Krad_4226.
Step 6: D-Ribose 5-phosphate + D-Xylulose 5-phosphate <=> Sedoheptulose 7-phosphate + D-Glyceraldehyde 3-phosphate. Sedoheptulose 7-phosphate + D-Glyceraldehyde 3-phosphate <=> D-Ribose 5-phosphate + D-Xylulose 5-phosphate (R01641, EC 2.2.1.1). Catalysed by transketolase: Krad_2922.
Step 7: Sedoheptulose 7-phosphate + D-Glyceraldehyde 3-phosphate <=> D-Erythrose 4-phosphate + D-Fructose 6-phosphate (R08575, EC 2.2.1.2). Catalysed by transaldolase: Krad_2923.
Step 8: D-Erythrose 4-phosphate + D-Xylulose 5-phosphate <=> D-Fructose 6-phosphate + D-Glyceraldehyde 3-phosphate. D-Fructose 6-phosphate + D-Glyceraldehyde 3-phosphate <=> D-Erythrose 4-phosphate + D-Xylulose 5-phosphate (R01067, EC 2.2.1.1). Catalysed by transketolase: Krad_2922.
Step 9: D-Fructose 6-phosphate <=> alpha-D-Glucose 6-phosphate. alpha-D-Glucose 6-phosphate <=> D-Fructose 6-phosphate (R13199, EC 5.3.1.9). Catalysed by glucose-6-phosphate isomerase: Krad_1463.
Step 10: alpha-D-Glucose 6-phosphate <=> beta-D-Glucose 6-phosphate (R02739, EC 5.3.1.9). Catalysed by glucose-6-phosphate isomerase: Krad_1463.

[Reaction sequence 2 (genes listed for only part of it)]
Step 1: Oxaloacetate + Propanoyl-CoA <=> 2-Methylcitrate. 2-Methylcitrate + CoA <=> Propanoyl-CoA + Oxaloacetate + H2O (R00931, EC 2.3.3.5). Catalysed by 2-methylcitrate synthase: Krad_0109.
Step 2: 2-Methylcitrate <=> 2-Methyl-trans-aconitate. Reaction R11263. No gene is listed for this step.
Step 3: 2-Methyl-trans-aconitate <=> (Z)-But-2-ene-1,2,3-tricarboxylate. Reaction R11264. No gene is listed for this step.
- Alternative to steps 2-3: 2-Methylcitrate <=> (Z)-But-2-ene-1,2,3-tricarboxylate. 2-Methylcitrate <=> (Z)-But-2-ene-1,2,3-tricarboxylate + H2O (R04424, EC 4.2.1.79). Catalysed by 2-methylcitrate dehydratase: Krad_0107.
Step 4: (Z)-But-2-ene-1,2,3-tricarboxylate <=> (2S,3R)-3-Hydroxybutane-1,2,3-tricarboxylate. (2S,3R)-3-Hydroxybutane-1,2,3-tricarboxylate <=> (Z)-But-2-ene-1,2,3-tricarboxylate + H2O (R04425, EC 4.2.1.99). Catalysed by aconitate hydratase A / 2-methylisocitrate dehydratase: Krad_1566.
Step 5: (2S,3R)-3-Hydroxybutane-1,2,3-tricarboxylate <=> Succinate. (2S,3R)-3-Hydroxybutane-1,2,3-tricarboxylate <=> Pyruvate + Succinate (R00409, EC 4.1.3.30). Catalysed by methylisocitrate lyase: Krad_0108.
Step 6: Succinate <=> Fumarate. Quinone + Succinate <=> Hydroquinone + Fumarate (R02164, EC 1.3.5.1). Catalysed by succinate dehydrogenase flavoprotein subunit: Krad_3954; succinate dehydrogenase iron-sulfur subunit: Krad_3955; succinate dehydrogenase cytochrome b subunit: Krad_3952; succinate dehydrogenase membrane anchor subunit: Krad_3953.
Step 7: Fumarate <=> (S)-Malate. (S)-Malate <=> Fumarate + H2O (R01082, EC 4.2.1.2). Catalysed by fumarate hydratase, class II: Krad_1112.
Step 8: (S)-Malate <=> Oxaloacetate. (S)-Malate + Quinone <=> Oxaloacetate + Hydroquinone (R00361, EC 1.1.5.4). Catalysed by malate dehydrogenase (quinone): Krad_3714.

[Reaction sequence 3]
Step 1: Acetyl-CoA <=> Acetyl phosphate. Acetyl-CoA + Orthophosphate <=> CoA + Acetyl phosphate (R00230, EC 2.3.1.8). Catalysed by phosphate acetyltransferase: Krad_0857.
Step 2: Acetyl phosphate <=> Acetate. ATP + Acetate <=> ADP + Acetyl phosphate (R00315, EC 2.7.2.1). Catalysed by acetate kinase: Krad_0856.

[Reaction sequence 4 (genes listed for only part of it)]
Step 1: CO2 + D-Ribulose 1,5-bisphosphate <=> 3-Phospho-D-glycerate. Reaction R00024. No gene is listed for this step.
Step 2: 3-Phospho-D-glycerate <=> 3-Phospho-D-glyceroyl phosphate. ATP + 3-Phospho-D-glycerate <=> ADP + 3-Phospho-D-glyceroyl phosphate (R01512, EC 2.7.2.3). Catalysed by phosphoglycerate kinase: Krad_2930.
Step 3: 3-Phospho-D-glyceroyl phosphate <=> D-Glyceraldehyde 3-phosphate. D-Glyceraldehyde 3-phosphate + Orthophosphate + NAD+ <=> 3-Phospho-D-glyceroyl phosphate + NADH + H+ (R01061, EC 1.2.1.12). Catalysed by glyceraldehyde 3-phosphate dehydrogenase (phosphorylating): Krad_2931.
Step 4: D-Glyceraldehyde 3-phosphate <=> Glycerone phosphate (R01015, EC 5.3.1.1). Catalysed by triosephosphate isomerase (TIM): Krad_2929.
Step 5: D-Glyceraldehyde 3-phosphate + Glycerone phosphate <=> D-Fructose 1,6-bisphosphate. D-Fructose 1,6-bisphosphate <=> Glycerone phosphate + D-Glyceraldehyde 3-phosphate (R01068, EC 4.1.2.13). Catalysed by fructose-bisphosphate aldolase, class II: Krad_2157, Krad_4124.
Step 6: D-Fructose 1,6-bisphosphate <=> D-Fructose 6-phosphate. D-Fructose 1,6-bisphosphate + H2O <=> D-Fructose 6-phosphate + Orthophosphate (R00762, EC 3.1.3.11). Catalysed by fructose-1,6-bisphosphatase II: Krad_1119, Krad_2483.
Step 7: D-Fructose 6-phosphate + D-Glyceraldehyde 3-phosphate <=> D-Erythrose 4-phosphate + D-Xylulose 5-phosphate. Reaction R01067 (Krad_2922), as in step 8 of reaction sequence 1.
Step 8: D-Erythrose 4-phosphate + Glycerone phosphate <=> Sedoheptulose 1,7-bisphosphate. Sedoheptulose 1,7-bisphosphate <=> Glycerone phosphate + D-Erythrose 4-phosphate (R01829, EC 4.1.2.13). Catalysed by fructose-bisphosphate aldolase, class II: Krad_2157, Krad_4124.
Step 9: From the product of step 7: D-Erythrose 4-phosphate + D-Fructose 6-phosphate <=> Sedoheptulose 7-phosphate + D-Glyceraldehyde 3-phosphate. Reaction R08575 (Krad_2923), as in step 7 of reaction sequence 1.
Step 10: From the product of step 8: Sedoheptulose 1,7-bisphosphate <=> Sedoheptulose 7-phosphate. Reaction R01845. No gene is listed for this step.
Step 11: Sedoheptulose 7-phosphate + D-Glyceraldehyde 3-phosphate <=> D-Ribose 5-phosphate + D-Xylulose 5-phosphate. Reaction R01641 (Krad_2922), as in step 6 of reaction sequence 1.
Step 12: D-Ribose 5-phosphate <=> D-Ribulose 5-phosphate. Reaction R01056 (Krad_1918, Krad_3522, Krad_4226), as in step 5 of reaction sequence 1.
Step 13: From the product of step 11: D-Xylulose 5-phosphate <=> D-Ribulose 5-phosphate. Reaction R01529 (Krad_2980), as in step 4 of reaction sequence 1.
Step 14: D-Ribulose 5-phosphate <=> D-Ribulose 1,5-bisphosphate. Reaction R01523. No gene is listed for this step.

[Reaction sequence 5 (genes listed for only part of it)]
Step 1: Acetyl-CoA <=> Pyruvate. Reaction R01196 or R10866. No gene is listed for this step.
Step 2: Pyruvate <=> Phosphoenolpyruvate. ATP + Pyruvate + H2O <=> AMP + Phosphoenolpyruvate + Orthophosphate (R00199, EC 2.7.9.2). Catalysed by pyruvate, water dikinase: Krad_2434.
Step 3: Phosphoenolpyruvate <=> Oxaloacetate. Orthophosphate + Oxaloacetate <=> H2O + Phosphoenolpyruvate + CO2 (R00345, EC 4.1.1.31). Catalysed by phosphoenolpyruvate carboxylase: Krad_3372.
Step 4: Oxaloacetate <=> (S)-Malate. Reaction R00342. No gene is listed for this step.
Step 5: (S)-Malate <=> Fumarate. Reaction R01082 (Krad_1112), as in step 7 of reaction sequence 2.
Step 6: Fumarate <=> Succinate. Reaction R02164 (Krad_3954, Krad_3955, Krad_3952, Krad_3953), as in step 6 of reaction sequence 2.
Step 7: Succinate <=> Succinyl-CoA. ATP + Succinate + CoA <=> ADP + Orthophosphate + Succinyl-CoA (R00405, EC 6.2.1.5). Catalysed by succinyl-CoA synthetase alpha subunit: Krad_3998; succinyl-CoA synthetase beta subunit: Krad_3999.
Step 8: Succinyl-CoA <=> 2-Oxoglutarate. Reaction R01197. No gene is listed for this step.
Step 9: 2-Oxoglutarate <=> Isocitrate. Isocitrate + NADP+ <=> 2-Oxoglutarate + CO2 + NADPH + H+ (R00267, EC 1.1.1.42). Catalysed by isocitrate dehydrogenase: Krad_3988.
Step 10: Isocitrate <=> cis-Aconitate. Isocitrate <=> cis-Aconitate + H2O (R01900, EC 4.2.1.3). Catalysed by aconitate hydratase A / 2-methylisocitrate dehydratase: Krad_1566.
Step 11: cis-Aconitate <=> Citrate. Citrate <=> cis-Aconitate + H2O (R01325, EC 4.2.1.3). Catalysed by aconitate hydratase A / 2-methylisocitrate dehydratase: Krad_1566.
Step 12: Citrate <=> (3S)-Citryl-CoA. Reaction R01322. No gene is listed for this step.
Step 13: (3S)-Citryl-CoA <=> Oxaloacetate + Acetyl-CoA. Reaction R00354. No gene is listed for this step.

[Reaction sequence 6]
Step 1: 5-Amino-6-(1-D-ribitylamino)uracil <=> 5-Amino-5-(4-hydroxybenzyl)-6-(D-ribitylimino)-5,6-dihydrouracil. 5-Amino-6-(1-D-ribitylamino)uracil + L-Tyrosine + S-Adenosyl-L-methionine <=> 5-Amino-5-(4-hydroxybenzyl)-6-(D-ribitylimino)-5,6-dihydrouracil + Iminoglycine + L-Methionine + 5'-Deoxyadenosine (R12161, EC 2.5.1.147). Catalysed by FO synthase: conserved hypothetical protein (Krad_3629), Krad_3632.
Step 2: 5-Amino-5-(4-hydroxybenzyl)-6-(D-ribitylimino)-5,6-dihydrouracil <=> 7,8-Didemethyl-8-hydroxy-5-deazariboflavin. 5-Amino-5-(4-hydroxybenzyl)-6-(D-ribitylimino)-5,6-dihydrouracil + S-Adenosyl-L-methionine <=> 7,8-Didemethyl-8-hydroxy-5-deazariboflavin + Ammonia + L-Methionine + 5'-Deoxyadenosine (R12162, EC 4.3.1.32). Catalysed by FO synthase: conserved hypothetical protein, Krad_3632.
Step 3: New starting compound: (2S)-2-Phospholactate <=> (2S)-Lactyl-2-diphospho-5'-guanosine. (2S)-2-Phospholactate + GTP <=> (2S)-Lactyl-2-diphospho-5'-guanosine + Diphosphate (R09397, EC 2.7.7.68). Catalysed by 2-phospho-L-lactate/phosphoenolpyruvate guanylyltransferase: Krad_3631.
Step 4: (2S)-Lactyl-2-diphospho-5'-guanosine + 7,8-Didemethyl-8-hydroxy-5-deazariboflavin <=> Coenzyme F420-0. 7,8-Didemethyl-8-hydroxy-5-deazariboflavin + (2S)-Lactyl-2-diphospho-5'-guanosine <=> Coenzyme F420-0 + GMP (R09398, EC 2.7.8.28). Catalysed by LPPG:FO 2-phospho-L-lactate transferase: Krad_3851.
Step 5: Coenzyme F420-0 <=> Coenzyme F420-1. Coenzyme F420-0 + GTP + L-Glutamate <=> Coenzyme F420-1 + GDP + Orthophosphate (R09399, EC 6.3.2.31). Catalysed by coenzyme F420-0:L-glutamate ligase / coenzyme F420-1:gamma-L-glutamate ligase: Krad_3852.
Step 6: Coenzyme F420-1 <=> Coenzyme F420. Coenzyme F420-1 + GTP + L-Glutamate <=> Coenzyme F420 + GDP + Orthophosphate (R09400, EC 6.3.2.34). Catalysed by coenzyme F420-0:L-glutamate ligase / coenzyme F420-1:gamma-L-glutamate ligase: Krad_3852.

[Reaction sequence 7 (genes listed for only part of it)]
Step 1: L-Lysine <=> 5-Aminopentanamide. L-Lysine + Oxygen <=> 5-Aminopentanamide + CO2 + H2O (R00449, EC 1.13.12.2). Catalysed by lysine 2-monooxygenase: Krad_1432.
Step 2: 5-Aminopentanamide <=> 5-Aminopentanoate. 5-Aminopentanamide + H2O <=> 5-Aminopentanoate + Ammonia (R02273, EC 3.5.1.30). Catalysed by 5-aminopentanamidase: Krad_2723.
Step 3: 5-Aminopentanoate <=> 5-Oxopentanoate. 5-Aminopentanoate + 2-Oxoglutarate <=> 5-Oxopentanoate + L-Glutamate (R02274, EC 2.6.1.48). Catalysed by 4-aminobutyrate aminotransferase / (S)-3-amino-2-methylpropionate transaminase / 5-aminovalerate transaminase: Krad_1424.
Step 4: 5-Oxopentanoate <=> Glutarate. 5-Oxopentanoate + NAD+ + H2O <=> Glutarate + NADH + H+ (R02401, EC 1.2.1.20). Catalysed by succinate-semialdehyde dehydrogenase / glutarate-semialdehyde dehydrogenase: Krad_1425.
Step 5: Glutarate + 2-Oxoglutarate <=> (S)-2-Hydroxyglutarate + Succinate. Reaction R12216. No gene is listed for this step.
Step 6: (S)-2-Hydroxyglutarate <=> 2-Oxoglutarate. Reaction R12217. No gene is listed for this step.
Step 7: From the product of step 4: Glutarate <=> Glutaryl-CoA. Reaction R13035. No gene is listed for this step.
Step 8: Glutaryl-CoA <=> Crotonoyl-CoA. Glutaryl-CoA + Electron-transferring flavoprotein <=> Crotonoyl-CoA + Reduced electron-transferring flavoprotein + CO2 (R02488, EC 1.3.8.6). Catalysed by glutaryl-CoA dehydrogenase: Krad_3505.
Step 9: Crotonoyl-CoA <=> (S)-3-Hydroxybutanoyl-CoA. Reaction R03026. No gene is listed for this step.
Step 10: (S)-3-Hydroxybutanoyl-CoA <=> Acetoacetyl-CoA. Reaction R01975. No gene is listed for this step.
Step 11: Acetoacetyl-CoA <=> Acetyl-CoA. 2 Acetyl-CoA <=> CoA + Acetoacetyl-CoA (R00238, EC 2.3.1.16, 2.3.1.9). Catalysed by acetyl-CoA C-acetyltransferase: Krad_4028; acetyl-CoA acyltransferase: Krad_3502.

[Reaction sequence 8 (genes listed for only part of it)]
Step 1: D-Gluconic acid <=> 2-Dehydro-3-deoxy-D-gluconate. Reaction R01538. No gene is listed for this step.
Step 2: 2-Dehydro-3-deoxy-D-gluconate <=> 2-Dehydro-3-deoxy-6-phospho-D-gluconate. ATP + 2-Dehydro-3-deoxy-D-gluconate <=> ADP + 2-Dehydro-3-deoxy-6-phospho-D-gluconate (R01541, EC 2.7.1.45). Catalysed by 2-dehydro-3-deoxygluconokinase: Krad_0202.
Step 3: 2-Dehydro-3-deoxy-6-phospho-D-gluconate <=> D-Glyceraldehyde 3-phosphate + Pyruvate (R05605, EC 4.1.2.14). Catalysed by 2-dehydro-3-deoxyphosphogluconate aldolase / (4S)-4-hydroxy-2-oxoglutarate aldolase: Krad_0201, Krad_2133.
Step 4: D-Glyceraldehyde 3-phosphate <=> 3-Phospho-D-glyceroyl phosphate. Reaction R01061 (Krad_2931), as in step 3 of reaction sequence 4.
Step 5: 3-Phospho-D-glyceroyl phosphate <=> 3-Phospho-D-glycerate. Reaction R01512 (Krad_2930), as in step 2 of reaction sequence 4.

[Reaction sequence 9 (genes listed for only part of it)]
Step 1: Nitrate <=> Nitrite. Reaction R00791 or R00794 or R00796 or R00798. No gene is listed for this step.
Step 2: Nitrite <=> Ammonia. Ammonia + 3 NAD+ + 2 H2O <=> Nitrite + 3 NADH + 3 H+ (R00787, EC 1.7.1.4). Catalysed by nitrite reductase [NAD(P)H] small subunit: Krad_1327; nitrite reductase [NAD(P)H] large subunit: Krad_1328. Alternatively: Ammonia + 3 NADP+ + 2 H2O <=> Nitrite + 3 NADPH + 3 H+ (R00789, EC 1.7.1.4). Catalysed by nitrite reductase [NAD(P)H] small subunit: Krad_1327; nitrite reductase [NAD(P)H] large subunit: Krad_1328.

[Further reactions]
- Acetyl-CoA <=> Malonyl-CoA. ATP + Acetyl-CoA + HCO3- <=> ADP + Orthophosphate + Malonyl-CoA (R00742, EC 6.4.1.2). Catalysed by acetyl-CoA/propionyl-CoA/long-chain acyl-CoA carboxylase, biotin carboxylase, biotin carboxyl carrier protein: Krad_0532, Krad_3912.
- Propanoyl-CoA <=> (S)-Methylmalonyl-CoA. ATP + Propanoyl-CoA + HCO3- <=> ADP + Orthophosphate + (S)-Methylmalonyl-CoA (R01859, EC 6.4.1.3). Catalysed by acetyl-CoA/propionyl-CoA/long-chain acyl-CoA carboxylase, biotin carboxylase, biotin carboxyl carrier protein: Krad_0532, Krad_3912; propionyl-CoA/long-chain acyl-CoA carboxylase carboxyl transferase subunit: Krad_3989; acyl-CoA carboxylase epsilon subunit: Krad_3990.
- Oxaloacetate + Acetyl-CoA <=> Citrate. Citrate + CoA <=> Acetyl-CoA + H2O + Oxaloacetate (R00351, EC 2.3.3.1, 2.3.3.5). Catalysed by citrate synthase: Krad_1140; 2-methylcitrate synthase: Krad_0109.
- Isocitrate <=> Oxalosuccinate. Isocitrate + NADP+ <=> Oxalosuccinate + NADPH + H+ (R01899, EC 1.1.1.42). Catalysed by isocitrate dehydrogenase: Krad_3988.
- Oxalosuccinate <=> 2-Oxoglutarate. Oxalosuccinate <=> 2-Oxoglutarate + CO2 (R00268, EC 1.1.1.42). Catalysed by isocitrate dehydrogenase: Krad_3988.
- 2-Oxoglutarate <=> L-Glutamate. L-Glutamate + NADP+ + H2O <=> 2-Oxoglutarate + Ammonia + NADPH + H+ (R00248, EC 1.4.1.13). Catalysed by glutamate synthase (NADPH) large chain: Krad_2961; glutamate synthase (NADPH) small chain: Krad_2960.
- Glycine <=> L-Serine. 5,10-Methylenetetrahydrofolate + Glycine + H2O <=> Tetrahydrofolate + L-Serine (R00945, EC 2.1.2.1). Catalysed by glycine hydroxymethyltransferase: Krad_3981.
- D-Glycerate <=> 2-Phospho-D-glycerate. D-Glycerate + ATP <=> 2-Phospho-D-glycerate + ADP (R08572, EC 2.7.1.165). Catalysed by glycerate 2-kinase: Krad_3519.
- 2-Phospho-D-glycerate <=> Phosphoenolpyruvate. 2-Phospho-D-glycerate <=> Phosphoenolpyruvate + H2O (R00658, EC 4.2.1.11). Catalysed by enolase 1/2/3: Krad_1073.
- trans-Cinnamate <=> cis-3-(3-Carboxyethenyl)-3,5-cyclohexadiene-1,2-diol. trans-Cinnamate + Oxygen + NADH + H+ <=> cis-3-(3-Carboxyethenyl)-3,5-cyclohexadiene-1,2-diol + NAD+ (R06783, EC 1.14.12.19). Catalysed by 3-phenylpropionate/trans-cinnamate dioxygenase ferredoxin component: Krad_4109.
- (3S)-3-Hydroxyadipyl-CoA <=> 3-Oxoadipyl-CoA. (3S)-3-Hydroxyadipyl-CoA + NAD+ <=> 3-Oxoadipyl-CoA + NADH + H+ (R06941, EC 1.1.1.157). Catalysed by 3-hydroxybutyryl-CoA dehydrogenase: Krad_1916.
- 3-Oxoadipyl-CoA <=> Succinyl-CoA. Succinyl-CoA + Acetyl-CoA <=> CoA + 3-Oxoadipyl-CoA (R00829, EC 2.3.1.16). Catalysed by acetyl-CoA acyltransferase: Krad_3502.
- 5,10-Methylenetetrahydromethanopterin <=> 5-Methyl-5,6,7,8-tetrahydromethanopterin. 5,10-Methylenetetrahydromethanopterin + Reduced coenzyme F420 <=> 5-Methyl-5,6,7,8-tetrahydromethanopterin + Coenzyme F420 (R04464, EC 1.5.98.2). Catalysed by 5,10-methylenetetrahydromethanopterin reductase: Krad_3725.
- Acetate <=> Acetyl-CoA. ATP + Acetate + CoA <=> AMP + Diphosphate + Acetyl-CoA (R00235, EC 6.2.1.1). Catalysed by acetyl-CoA synthetase: Krad_0415, Krad_3488.
- 10-Formyltetrahydrofolate <=> 5,10-Methenyltetrahydrofolate. 5,10-Methenyltetrahydrofolate + H2O <=> 10-Formyltetrahydrofolate + H+ (R01655, EC 3.5.4.9). Catalysed by methylenetetrahydrofolate dehydrogenase (NADP+) / methenyltetrahydrofolate cyclohydrolase: Krad_3980.
- 5,10-Methenyltetrahydrofolate <=> 5,10-Methylenetetrahydrofolate. 5,10-Methylenetetrahydrofolate + NADP+ <=> 5,10-Methenyltetrahydrofolate + NADPH (R01220, EC 1.5.1.5). Catalysed by methylenetetrahydrofolate dehydrogenase (NADP+) / methenyltetrahydrofolate cyclohydrolase: Krad_3980.
- 5,10-Methylenetetrahydrofolate <=> 5-Methyltetrahydrofolate. 5-Methyltetrahydrofolate + NAD+ <=> 5,10-Methylenetetrahydrofolate + NADH + H+ (R07168, EC 1.5.1.54). Catalysed by methylenetetrahydrofolate reductase (NADH): Krad_0936, Krad_1170.
- L-Aspartate <=> 4-Phospho-L-aspartate. ATP + L-Aspartate <=> ADP + 4-Phospho-L-aspartate (R00480, EC 2.7.2.4). Catalysed by aspartate kinase: Krad_0463.
- 4-Phospho-L-aspartate <=> L-Aspartate 4-semialdehyde. L-Aspartate 4-semialdehyde + Orthophosphate + NADP+ <=> 4-Phospho-L-aspartate + NADPH + H+ (R02291, EC 1.2.1.11). Catalysed by aspartate-semialdehyde dehydrogenase: Krad_0462.
- D-Galacturonate <=> D-Tagaturonate (R01983, EC 5.3.1.12). Catalysed by glucuronate isomerase: Krad_0587.
- 3-Oxopropanoate <=> Acetyl-CoA. 3-Oxopropanoate + CoA + NAD+ <=> Acetyl-CoA + CO2 + NADH + H+ (R00705, EC 1.2.1.18, 1.2.1.27). Catalysed by malonate-semialdehyde dehydrogenase (acetylating) / methylmalonate-semialdehyde dehydrogenase: Krad_1095.
- 3-Oxopropanoate <=> Acetyl-CoA. 3-Oxopropanoate + CoA + NADP+ <=> Acetyl-CoA + CO2 + NADPH + H+ (R00706, EC 1.2.1.18). Catalysed by malonate-semialdehyde dehydrogenase (acetylating) / methylmalonate-semialdehyde dehydrogenase: Krad_1095.
- Glycerone <=> Glycerone phosphate. ATP + Glycerone <=> ADP + Glycerone phosphate (R01011, EC 2.7.1.29). Catalysed by triose/dihydroxyacetone kinase / FAD-AMP lyase (cyclizing): Krad_4000.
- D-Fructose 6-phosphate <=> D-Fructose 1,6-bisphosphate. ATP + D-Fructose 6-phosphate <=> ADP + D-Fructose 1,6-bisphosphate (R00756, EC 2.7.1.11). Catalysed by 6-phosphofructokinase 1: Krad_4274; ATP-dependent phosphofructokinase / diphosphate-dependent phosphofructokinase: Krad_3234.
- Sulfite <=> Hydrogen sulfide. Hydrogen sulfide + 3 NADP+ + 3 H2O <=> Sulfite + 3 NADPH + 3 H+ (R00858, EC 1.8.1.2). Catalysed by sulfite reductase (NADPH) flavoprotein alpha-component: Krad_1331.
- 2-Oxo-2,3-dihydrofuran-5-acetate <=> 3-Oxoadipate. 2-Oxo-2,3-dihydrofuran-5-acetate + H2O <=> 3-Oxoadipate (R02991, EC 3.1.1.24). Catalysed by 3-oxoadipate enol-lactonase: Krad_2233.
- Phthalate <=> cis-4,5-Dihydroxycyclohexa-1(6),2-diene-1,2-dicarboxylate. Phthalate + Oxygen + NADH + H+ <=> cis-4,5-Dihydroxycyclohexa-1(6),2-diene-1,2-dicarboxylate + NAD+ (R03630, EC 1.14.12.7). Catalysed by phthalate 4,5-dioxygenase reductase component: Krad_1220.
- Acetaldehyde <=> Acetate. Acetaldehyde + NAD+ + H2O <=> Acetate + NADH + H+ (R00710, EC 1.2.1.3). Catalysed by aldehyde dehydrogenase (NAD+): Krad_3928.
- Acetaldehyde <=> Acetate. Acetaldehyde + NADP+ + H2O <=> Acetate + NADPH + H+ (R00711, EC 1.2.1.-). Catalysed by aldehyde dehydrogenase: Krad_3272.
- Glycolate <=> Glyoxylate. Glycolate + Oxygen <=> Glyoxylate + Hydrogen peroxide (R00475, EC 1.1.3.15). Catalysed by glycolate dehydrogenase FAD-linked subunit: Krad_0766.
- Glycolate <=> Glyoxylate. Glycolate + Acceptor <=> Glyoxylate + Reduced acceptor (R00476, EC 1.1.99.14). Catalysed by glycolate dehydrogenase FAD-linked subunit: Krad_0766.
- (S)-Malate <=> Glyoxylate. (S)-Malate + CoA <=> Acetyl-CoA + H2O + Glyoxylate (R00472, EC 2.3.3.9). Catalysed by malate synthase: Krad_2227.
- Pyruvate <=> Phosphoenolpyruvate. ATP + Pyruvate <=> ADP + Phosphoenolpyruvate (R00200, EC 2.7.1.40). Catalysed by pyruvate kinase: Krad_2959.
- Phosphoenolpyruvate <=> Enolpyruvoyl-2-diphospho-5'-guanosine. Phosphoenolpyruvate + GTP <=> Enolpyruvoyl-2-diphospho-5'-guanosine + Diphosphate (R12646, EC 2.7.7.105). Catalysed by 2-phospho-L-lactate/phosphoenolpyruvate guanylyltransferase: Krad_3631.
- Enolpyruvoyl-2-diphospho-5'-guanosine + 7,8-Didemethyl-8-hydroxy-5-deazariboflavin <=> Dehydro coenzyme F420-0. Enolpyruvoyl-2-diphospho-5'-guanosine + 7,8-Didemethyl-8-hydroxy-5-deazariboflavin <=> GMP + Dehydro coenzyme F420-0 (R12648, EC 2.7.8.28). Catalysed by LPPG:FO 2-phospho-L-lactate transferase: Krad_3851.
- Pyruvate <=> Acetyl-CoA. Pyruvate + CoA + NAD+ <=> Acetyl-CoA + CO2 + NADH + H+ (R00209, EC 1.2.1.104). Catalysed by pyruvate dehydrogenase E1 component: Krad_3340; dihydrolipoyl dehydrogenase: Krad_3278; pyruvate dehydrogenase E2 component (dihydrolipoyllysine-residue acetyltransferase): Krad_3279.
- Succinate semialdehyde <=> Succinate. Succinate semialdehyde + NAD+ + H2O <=> Succinate + NADH + H+ (R00713, EC 1.2.1.16). Catalysed by succinate-semialdehyde dehydrogenase / glutarate-semialdehyde dehydrogenase: Krad_1425.
- Succinate semialdehyde <=> Succinate. Succinate semialdehyde + NADP+ + H2O <=> Succinate + NADPH + H+ (R00714, EC 1.2.1.16, 1.2.1.79). Catalysed by succinate-semialdehyde dehydrogenase / glutarate-semialdehyde dehydrogenase: Krad_1425.
- (S)-3-Hydroxybutanoyl-CoA <=> Acetoacetyl-CoA. (S)-3-Hydroxybutanoyl-CoA + NADP+ <=> Acetoacetyl-CoA + NADPH + H+ (R01976, EC 1.1.1.157). Catalysed by 3-hydroxybutyryl-CoA dehydrogenase: Krad_1916.
- Oxaloacetate <=> Phosphoenolpyruvate. GTP + Oxaloacetate <=> GDP + Phosphoenolpyruvate + CO2 (R00431, EC 4.1.1.32). Catalysed by phosphoenolpyruvate carboxykinase (GTP): Krad_3537.
- Oxaloacetate <=> Phosphoenolpyruvate. ITP + Oxaloacetate <=> IDP + Phosphoenolpyruvate + CO2 (R00726, EC 4.1.1.32). Catalysed by phosphoenolpyruvate carboxykinase (GTP): Krad_3537.
- L-Glutamate <=> L-Glutamine. 2 L-Glutamate + NADP+ <=> L-Glutamine + 2-Oxoglutarate + NADPH + H+ (R00114, EC 1.4.1.13). Catalysed by glutamate synthase (NADPH) large chain: Krad_2961; glutamate synthase (NADPH) small chain: Krad_2960.
- L-Glutamate <=> 2-Oxoglutarate. L-Glutamate + NAD+ + H2O <=> 2-Oxoglutarate + Ammonia + NADH + H+ (R00243, EC 1.4.1.2). Catalysed by glutamate dehydrogenase: Krad_3797.
- 2-Oxoglutarate <=> Succinyl-CoA. 2-Oxoglutarate + CoA + NAD+ <=> Succinyl-CoA + CO2 + NADH + H+ (R08549, EC 1.2.1.105). Catalysed by dihydrolipoyl dehydrogenase: Krad_3278; multifunctional 2-oxoglutarate metabolism enzyme: Krad_1228.
- 4-Aminobutanoate <=> Succinate semialdehyde. 4-Aminobutanoate + 2-Oxoglutarate <=> Succinate semialdehyde + L-Glutamate (R01648, EC 2.6.1.19). Catalysed by 4-aminobutyrate aminotransferase / (S)-3-amino-2-methylpropionate transaminase / 5-aminovalerate transaminase: Krad_1424.
- L-Glutamate <=> L-Glutamyl-tRNA(Glu). tRNA(Glu) + L-Glutamate + ATP <=> L-Glutamyl-tRNA(Glu) + Diphosphate + AMP (R05578, EC 6.1.1.17). Catalysed by glutamyl-tRNA synthetase: Krad_1356.
- L-Glutamyl-tRNA(Glu) <=> (S)-4-Amino-5-oxopentanoate. L-Glutamyl-tRNA(Glu) + NADPH + H+ <=> (S)-4-Amino-5-oxopentanoate + tRNA(Glu) + NADP+ (R04109, EC 1.2.1.70). Catalysed by glutamyl-tRNA reductase: Krad_0617.

The pathway described above: Microbial metabolism in diverse environments - Kineococcus radiotolerans
KEGG pathway kra01120
Class: Pathway map
